AGORA2 Shigella flexneri 2747 71: Glycerophospholipid metabolism (part 2 of 2)
Organism: Shigella flexneri 2747 71
190 reactions and 28 genes.

99. anteisoheptadecanoyl-Phosphatidylglycerophosphate phosphohydrolase (PGPPAI17), EC 3.1.3.27
   Water + Phosphatidylglycerophosphate (14-methyl-hexadecanoyl, anteiso-C17) -> Phosphatidylglycerol (14-methyl-hexadecanoyl, anteiso-C17) + hydrogenphosphate  (cytosol)
   Genes: SF274771_0421 or SF274771_1624

100. anteisoheptadecanoyl-CDPdiacylglycerol-serine O-phosphatidyltransferase (PSSAAI17), EC 2.7.8.8
   CDP-1,2-dianteisoheptadecanoylglycerol (14-methyl-hexadecanoyl, anteiso-C17) + L-serine -> CMP + proton + Phosphatidylserine (14-methyl-hexadecanoyl, anteiso-C17)  (cytosol)
   Genes: SF274771_3184

101. anteisoheptadecanoyl-phosphatidylserine decarboxylase (PSDAI17), EC 4.1.1.65
   proton + Phosphatidylserine (14-methyl-hexadecanoyl, anteiso-C17) -> Carbon dioxide + Phosphatidylethanolamine (14-methyl-hexadecanoyl, anteiso-C17)  (cytosol)
   Genes: SF274771_0249

102. isotetradecanoyl-glycerol-3-phosphate O-acyltransferase (G3PATI14), EC 2.3.1.15
   Glycerol 3-phosphate + proton + fa1coa,Iso-C14:0 CoA Isotetradecanoyl-CoA -> 1-isotetradecanoyl-sn-glycerol 3-phosphate (12-methyl-tridecanoyl, iso-C14) + Coenzyme A  (cytosol)
   Genes: SF274771_3999 or (SF274771_1407 and unknown gene)

103. isotetradecanoyl-1-acylglycerol-3-phosphate O-acyltransferase (ACOAAGPATI14), EC 2.3.1.51
   1-isotetradecanoyl-sn-glycerol 3-phosphate (12-methyl-tridecanoyl, iso-C14) + fa1coa,Iso-C14:0 CoA Isotetradecanoyl-CoA -> Coenzyme A + proton + 1,2-diisotetradecanoyl-sn-glycerol 3-phosphate (12-methyl-tridecanoyl, iso-C14)  (cytosol)
   Genes: SF274771_3626

104. isotetradecanoyl-phosphatidate cytidylyltransferase (DASYNI14), EC 2.7.7.41
   CTP + proton + 1,2-diisotetradecanoyl-sn-glycerol 3-phosphate (12-methyl-tridecanoyl, iso-C14) -> CDP-1,2-diisotetradecanoylglycerol (12-methyl-tridecanoyl, iso-C14) + Diphosphate  (cytosol)
   Genes: SF274771_0169 or SF274771_0168

105. isotetradecanoyl-CDPdiacylglycerolsn-glycerol-3-phosphate 3-phosphatidyltransferase (PGSAI14), EC 2.7.8.5
   CDP-1,2-diisotetradecanoylglycerol (12-methyl-tridecanoyl, iso-C14) + Glycerol 3-phosphate -> CMP + proton + Phosphatidylglycerophosphate (12-methyltridecanoyl, iso-C14)  (cytosol)
   Genes: SF274771_2335

106. isotetradecanoyl-Phosphatidylglycerophosphate phosphohydrolase (PGPPI14), EC 3.1.3.27
   Water + Phosphatidylglycerophosphate (12-methyltridecanoyl, iso-C14) -> Phosphatidylglycerol (12-methyltridecanoyl, iso-C14) + hydrogenphosphate  (cytosol)
   Genes: SF274771_0421 or SF274771_1624

107. isotetradecanoyl-CDPdiacylglycerol-serine O-phosphatidyltransferase (PSSAI14), EC 2.7.8.8
   CDP-1,2-diisotetradecanoylglycerol (12-methyl-tridecanoyl, iso-C14) + L-serine -> CMP + proton + Phosphatidylserine (12-methyl-tridecanoyl, iso-C14)  (cytosol)
   Genes: SF274771_3184

108. isotetradecanoyl-phosphatidylserine decarboxylase (PSDI14), EC 4.1.1.65
   proton + Phosphatidylserine (12-methyl-tridecanoyl, iso-C14) -> Carbon dioxide + Phosphatidylethanolamine (12-methyl-tridecanoyl, iso-C14)  (cytosol)
   Genes: SF274771_0249

109. isopentadecanoyl-glycerol-3-phosphate O-acyltransferase (G3PATI15), EC 2.3.1.15
   Glycerol 3-phosphate + proton + fa3coa,Iso-C15:0 CoA Isopentadecanoyl-CoA -> 1-isopentadecanoyl-sn-glycerol 3-phosphate (13-methyl-tetradecanoyl, iso-C15) + Coenzyme A  (cytosol)
   Genes: SF274771_3999 or (SF274771_1407 and unknown gene)

110. isopentadecanoyl-1-acylglycerol-3-phosphate O-acyltransferase (ACOAAGPATI15), EC 2.3.1.51
   1-isopentadecanoyl-sn-glycerol 3-phosphate (13-methyl-tetradecanoyl, iso-C15) + fa3coa,Iso-C15:0 CoA Isopentadecanoyl-CoA -> Coenzyme A + proton + 1,2-diisopentadecanoyl-sn-glycerol 3-phosphate (13-methyl-tetradecanoyl, iso-C15)  (cytosol)
   Genes: SF274771_3626

111. isopentadecanoyl-phosphatidate cytidylyltransferase (DASYNI15), EC 2.7.7.41
   CTP + proton + 1,2-diisopentadecanoyl-sn-glycerol 3-phosphate (13-methyl-tetradecanoyl, iso-C15) -> CDP-1,2-diisopentadecanoylglycerol (13-methyl-tetradecanoyl, iso-C15) + Diphosphate  (cytosol)
   Genes: SF274771_0168 or SF274771_0169

112. isopentadecanoyl-CDPdiacylglycerolsn-glycerol-3-phosphate 3-phosphatidyltransferase (PGSAI15), EC 2.7.8.5
   CDP-1,2-diisopentadecanoylglycerol (13-methyl-tetradecanoyl, iso-C15) + Glycerol 3-phosphate -> CMP + proton + Phosphatidylglycerophosphate (13-methyltetradecanoyl, iso-C15)  (cytosol)
   Genes: SF274771_2335

113. isopentadecanoyl-Phosphatidylglycerophosphate phosphohydrolase (PGPPI15), EC 3.1.3.27
   Water + Phosphatidylglycerophosphate (13-methyltetradecanoyl, iso-C15) -> Phosphatidylglycerol (13-methyltetradecanoyl, iso-C15) + hydrogenphosphate  (cytosol)
   Genes: SF274771_0421 or SF274771_1624

114. isopentadecanoyl-CDPdiacylglycerol-serine O-phosphatidyltransferase (PSSAI15), EC 2.7.8.8
   CDP-1,2-diisopentadecanoylglycerol (13-methyl-tetradecanoyl, iso-C15) + L-serine -> CMP + proton + Phosphatidylserine (13-methyl-tetradecanoyl, iso-C15)  (cytosol)
   Genes: SF274771_3184

115. isopentadecanoyl-phosphatidylserine decarboxylase (PSDI15), EC 4.1.1.65
   proton + Phosphatidylserine (13-methyl-tetradecanoyl, iso-C15) -> Carbon dioxide + Phosphatidylethanolamine (13-methyl-tetradecanoyl, iso-C15)  (cytosol)
   Genes: SF274771_0249

116. isohexadecanoyl-glycerol-3-phosphate O-acyltransferase (G3PATI16), EC 2.3.1.15
   Glycerol 3-phosphate + proton + fa6coa,Iso-C16:0 CoA Isohexadecanoyl-CoA -> 1-isohexadecanoyl-sn-glycerol 3-phosphate (14-methyl-pentadecanoyl, iso-C16) + Coenzyme A  (cytosol)
   Genes: SF274771_3999 or (SF274771_1407 and unknown gene)

117. isohexadecanoyl-1-acylglycerol-3-phosphate O-acyltransferase (ACOAAGPATI16), EC 2.3.1.51
   1-isohexadecanoyl-sn-glycerol 3-phosphate (14-methyl-pentadecanoyl, iso-C16) + fa6coa,Iso-C16:0 CoA Isohexadecanoyl-CoA -> Coenzyme A + proton + 1,2-diisohexadecanoyl-sn-glycerol 3-phosphate (14-methyl-pentadecanoyl, iso-C16)  (cytosol)
   Genes: SF274771_3626

118. isohexadecanoyl-phosphatidate cytidylyltransferase (DASYNI16), EC 2.7.7.41
   CTP + proton + 1,2-diisohexadecanoyl-sn-glycerol 3-phosphate (14-methyl-pentadecanoyl, iso-C16) -> CDP-1,2-diisohexadecanoylglycerol (14-methyl-pentadecanoyl, iso-C16) + Diphosphate  (cytosol)
   Genes: SF274771_0168 or SF274771_0169

119. isohexadecanoyl-CDPdiacylglycerolsn-glycerol-3-phosphate 3-phosphatidyltransferase (PGSAI16), EC 2.7.8.5
   CDP-1,2-diisohexadecanoylglycerol (14-methyl-pentadecanoyl, iso-C16) + Glycerol 3-phosphate -> CMP + proton + Phosphatidylglycerophosphate (14-methylpentadecanoyl, iso-C16)  (cytosol)
   Genes: SF274771_2335

120. isohexadecanoyl-Phosphatidylglycerophosphate phosphohydrolase (PGPPI16), EC 3.1.3.27
   Water + Phosphatidylglycerophosphate (14-methylpentadecanoyl, iso-C16) -> Phosphatidylglycerol (14-methylpentadecanoyl, iso-C16) + hydrogenphosphate  (cytosol)
   Genes: SF274771_0421 or SF274771_1624

121. isohexadecanoyl-CDPdiacylglycerol-serine O-phosphatidyltransferase (PSSAI16), EC 2.7.8.8
   CDP-1,2-diisohexadecanoylglycerol (14-methyl-pentadecanoyl, iso-C16) + L-serine -> CMP + proton + Phosphatidylserine (14-methyl-pentadecanoyl, iso-C16)  (cytosol)
   Genes: SF274771_3184

122. isohexadecanoyl-phosphatidylserine decarboxylase (PSDI16), EC 4.1.1.65
   proton + Phosphatidylserine (14-methyl-pentadecanoyl, iso-C16) -> Carbon dioxide + Phosphatidylethanolamine (14-methyl-pentadecanoyl, iso-C16)  (cytosol)
   Genes: SF274771_0249

123. isoheptadecanoyl-glycerol-3-phosphate O-acyltransferase (G3PATI17), EC 2.3.1.15
   Glycerol 3-phosphate + fa11coa, Iso-C17:0 CoA Isoheptadecanoyl-CoA -> 1-isoheptadecanoyl-sn-glycerol 3-phosphate (15-methyl-hexadecanoyl, iso-C17) + Coenzyme A  (cytosol)
   Genes: SF274771_3999 or (unknown gene and SF274771_1407)

124. isoheptadecanoyl-1-acylglycerol-3-phosphate O-acyltransferase (ACOAAGPATI17), EC 2.3.1.51
   1-isoheptadecanoyl-sn-glycerol 3-phosphate (15-methyl-hexadecanoyl, iso-C17) + fa11coa, Iso-C17:0 CoA Isoheptadecanoyl-CoA -> Coenzyme A + 1,2-diisoheptadecanoyl-sn-glycerol 3-phosphate (15-methyl-hexadecanoyl, iso-C17)  (cytosol)
   Genes: SF274771_3626

125. isoheptadecanoyl-phosphatidate cytidylyltransferase (DASYNI17), EC 2.7.7.41
   CTP + proton + 1,2-diisoheptadecanoyl-sn-glycerol 3-phosphate (15-methyl-hexadecanoyl, iso-C17) -> CDP-1,2-diisoheptadecanoylglycerol (15-methyl-hexadecanoyl, iso-C17) + Diphosphate  (cytosol)
   Genes: SF274771_0169 or SF274771_0168

126. isoheptadecanoyl-CDPdiacylglycerolsn-glycerol-3-phosphate 3-phosphatidyltransferase (PGSAI17), EC 2.7.8.5
   CDP-1,2-diisoheptadecanoylglycerol (15-methyl-hexadecanoyl, iso-C17) + Glycerol 3-phosphate -> CMP + proton + Phosphatidylglycerophosphate (15-methyl-hexadecanoyl, iso-C17)  (cytosol)
   Genes: SF274771_2335

127. isoheptadecanoyl-Phosphatidylglycerophosphate phosphohydrolase (PGPPI17), EC 3.1.3.27
   Water + Phosphatidylglycerophosphate (15-methyl-hexadecanoyl, iso-C17) -> Phosphatidylglycerol (15-methyl-hexadecanoyl, iso-C17) + hydrogenphosphate  (cytosol)
   Genes: SF274771_0421 or SF274771_1624

128. isoheptadecanoyl-CDPdiacylglycerol-serine O-phosphatidyltransferase (PSSAI17), EC 2.7.8.8
   CDP-1,2-diisoheptadecanoylglycerol (15-methyl-hexadecanoyl, iso-C17) + L-serine -> CMP + proton + Phosphatidylserine (15-methyl-hexadecanoyl, iso-C17)  (cytosol)
   Genes: SF274771_3184

129. isoheptadecanoyl-phosphatidylserine decarboxylase (PSDI17), EC 4.1.1.65
   proton + Phosphatidylserine (15-methyl-hexadecanoyl, iso-C17) -> Carbon dioxide + Phosphatidylethanolamine (15-methyl-hexadecanoyl, iso-C17)  (cytosol)
   Genes: SF274771_0249

130. Glycerol-3-Phosphate Dehydrogenase (NAD) (G3PD1), EC 1.1.1.94
   Glycerol 3-phosphate + Nicotinamide adenine dinucleotide <-> Dihydroxyacetone phosphate + proton + Nicotinamide adenine dinucleotide - reduced  (cytosol)
   Genes: SF274771_4613

131. Alkaline Phosphatase (ALKP), EC 3.1.3.1
   Dihydroxyacetone phosphate + Water -> glycerone + hydrogenphosphate  (cytosol)
   Genes: SF274771_2013

132. glycerol-3-phosphate dehydrogenase (NADP) (G3PD2), EC 1.1.1.94
   Glycerol 3-phosphate + Nicotinamide adenine dinucleotide phosphate -> Dihydroxyacetone phosphate + proton + Nicotinamide adenine dinucleotide phosphate - reduced  (cytosol)
   Genes: SF274771_4613

133. glycerol-3-phosphate dehydrogenase (ubiquinone-8) (G3PD5), EC 1.1.99.5
   Glycerol 3-phosphate + Ubiquinone-8 -> Dihydroxyacetone phosphate + Ubiquinol-8  (cytosol)
   Genes: SF274771_4839 or (SF274771_2758 and SF274771_2759)

134. glycerol-3-phosphate dehydrogenase (menaquinone-8) (G3PD6), EC 1.1.99.5
   Glycerol 3-phosphate + Menaquinone 8 -> Dihydroxyacetone phosphate + Menaquinol 8  (cytosol)
   Genes: SF274771_4839 or (SF274771_2758 and SF274771_2759)

135. glycerol-3-phosphate dehydrogenase (demethylmenaquinone-8) (G3PD7), EC 1.1.99.5
   2-Demethylmenaquinone 8 + Glycerol 3-phosphate -> 2-Demethylmenaquinol 8 + Dihydroxyacetone phosphate  (cytosol)
   Genes: SF274771_4839 or (SF274771_2758 and SF274771_2759)

136. glycerol 3 phosphate dehydrogenase FAD irreversible (G3PD8i)
   Flavin adenine dinucleotide oxidized + Glycerol 3-phosphate -> Dihydroxyacetone phosphate + Flavin adenine dinucleotide reduced  (cytosol)
   Genes: SF274771_2759 or SF274771_4839 or SF274771_2758

137. Phosphatidylserine syntase (n-C14:0) (PSSA140), EC 2.7.8.8
   CDP-1,2-ditetradecanoylglycerol + L-serine -> CMP + proton + phosphatidylserine (ditetradecanoyl, n-C14:0)  (cytosol)
   Genes: SF274771_3184

138. Phosphatidylserine decarboxylase (n-C14:0) (PSD140), EC 4.1.1.65
   proton + phosphatidylserine (ditetradecanoyl, n-C14:0) -> Carbon dioxide + phosphatidylethanolamine (ditetradecanoyl, n-C14:0)  (cytosol)
   Genes: SF274771_0249

139. 6-carboxyhexanoate-CoA ligase (CHCOAL), EC 6.2.1.14
   ATP + Coenzyme A + Pimelate -> AMP + Pimeloyl-CoA + Diphosphate  (cytosol)

140. diacylglycerol kinase (n-C12:0) (DAGK120), EC 2.7.1.107
   1,2-Diacyl-sn-glycerol (didodecanoyl, n-C12:0) + ATP -> ADP + proton + 1,2-didodecanoyl-sn-glycerol 3-phosphate  (cytosol)
   Genes: SF274771_4000

141. diacylglycerol kinase (n-C14:0) (DAGK140), EC 2.7.1.107
   1,2-Diacyl-sn-glycerol (ditetradecanoyl, n-C14:0) + ATP -> ADP + proton + 1,2-ditetradecanoyl-sn-glycerol 3-phosphate  (cytosol)
   Genes: SF274771_4000

142. diacylglycerol kinase (n-C14:1) (DAGK141), EC 2.7.1.107
   1,2-Diacyl-sn-glycerol (ditetradec-7-enoyl, n-C14:1) + ATP -> ADP + proton + 1,2-ditetradec-7-enoyl-sn-glycerol 3-phosphate  (cytosol)
   Genes: SF274771_4000

143. diacylglycerol kinase (n-C16:0) (DAGK160), EC 2.7.1.107
   1,2-Diacyl-sn-glycerol (dihexadecanoyl, n-C16:0) + ATP -> ADP + proton + 1,2-dihexadecanoyl-sn-glycerol 3-phosphate  (cytosol)
   Genes: SF274771_4000

144. diacylglycerol kinase (n-C16:1) (DAGK161), EC 2.7.1.107
   1,2-Diacyl-sn-glycerol (dihexadec-9-enoyl, n-C16:1) + ATP -> ADP + proton + 1,2-dihexadec-9-enoyl-sn-glycerol 3-phosphate  (cytosol)
   Genes: SF274771_4000

145. diacylglycerol kinase (n-C18:0) (DAGK180), EC 2.7.1.107
   1,2-Diacyl-sn-glycerol (dioctadecanoyl, n-C18:0) + ATP -> ADP + proton + 1,2-dioctadecanoyl-sn-glycerol 3-phosphate  (cytosol)
   Genes: SF274771_4000

146. diacylglycerol kinase (n-C18:1) (DAGK181), EC 2.7.1.107
   1,2-Diacyl-sn-glycerol (dioctadec-11-enoyl, n-C18:1) + ATP -> ADP + proton + 1,2-dioctadec-11-enoyl-sn-glycerol 3-phosphate  (cytosol)
   Genes: SF274771_4000

147. Glycerophosphodiester Phosphodiesterase (Glycerophosphocholine) (GPDDA1), EC 3.1.4.2, 3.1.4.46
   sn-Glycero-3-phosphocholine + Water -> Choline + Glycerol 3-phosphate + proton  (cytosol)
   Genes: SF274771_4821 or (SF274771_2754 or SF274771_2755)

148. anteisoheptadecanoyl-Diacylglycerol kinase (IAHDGK), EC 2.7.1.107
   1,2-Dianteisoheptadecanoyl-sn-glycerol + ATP -> ADP + proton + 1,2-dianteisoheptadecanoyl-sn-glycerol 3-phosphate (14-methyl-hexadecanoyl, anteiso-C17)  (cytosol)
   Genes: SF274771_4000

149. anteisopentadecanoyl-Diacylglycerol kinase (IAPDGK), EC 2.7.1.107
   1,2-Dianteisopentadecanoyl-sn-glycerol + ATP -> ADP + proton + 1,2-dianteisopentadecanoyl-sn-glycerol 3-phosphate (12-methyl-tetradecanoyl, anteiso-C15)  (cytosol)
   Genes: SF274771_4000

150. isoheptadecanoyl-Diacylglycerol kinase (IHDGK), EC 2.7.1.107
   1,2-Diisoheptadecanoyl-sn-glycerol + ATP -> ADP + proton + 1,2-diisoheptadecanoyl-sn-glycerol 3-phosphate (15-methyl-hexadecanoyl, iso-C17)  (cytosol)
   Genes: SF274771_4000

151. isohexadecanoyl-Diacylglycerol kinase (IHXDGK), EC 2.7.1.107
   1,2-Diisohexadecanoyl-sn-glycerol + ATP -> ADP + proton + 1,2-diisohexadecanoyl-sn-glycerol 3-phosphate (14-methyl-pentadecanoyl, iso-C16)  (cytosol)
   Genes: SF274771_4000

152. isopentadecanoyl-Diacylglycerol kinase (IPDGK), EC 2.7.1.107
   1,2-Diisopentadecanoyl-sn-glycerol + ATP -> ADP + proton + 1,2-diisopentadecanoyl-sn-glycerol 3-phosphate (13-methyl-tetradecanoyl, iso-C15)  (cytosol)
   Genes: SF274771_4000

153. isotetradecanoyl-Diacylglycerol kinase (ITDGK), EC 2.7.1.107
   1,2-Diisotetradecanoyl-sn-glycerol + ATP -> ADP + proton + 1,2-diisotetradecanoyl-sn-glycerol 3-phosphate (12-methyl-tridecanoyl, iso-C14)  (cytosol)
   Genes: SF274771_4000

154. Lysophospholipase L1 (2-acylglycerophosphoethanolamine, n-C12:0) (LPLIPAL1E120), EC 3.1.1.5
   1-Acyl-sn-glycero-3-phosphoethanolamine (n-C12:0) + Water -> laurate + sn-Glycero-3-phosphoethanolamine + proton  (cytosol)
   Genes: SF274771_4325

155. Glycerophosphodiester phosphodiesterase (Glycerophosphoethanolamine) (GPDDA2), EC 3.1.4.46
   sn-Glycero-3-phosphoethanolamine + Water -> Ethanolamine + Glycerol 3-phosphate + proton  (cytosol)
   Genes: SF274771_4821 or (SF274771_2755 or SF274771_2754)

156. Lysophospholipase L1 (2-acylglycerophosphoethanolamine, n-C14:0) (LPLIPAL1E140), EC 3.1.1.5
   1-Acyl-sn-glycero-3-phosphoethanolamine (n-C14:0) + Water -> sn-Glycero-3-phosphoethanolamine + proton + tetradecanoate (n-C14:0)  (cytosol)
   Genes: SF274771_4325

157. Lysophospholipase L1 (2-acylglycerophosphoethanolamine, n-C14:1) (LPLIPAL1E141), EC 3.1.1.5
   1-Acyl-sn-glycero-3-phosphoethanolamine (n-C14:1) + Water -> sn-Glycero-3-phosphoethanolamine + proton + tetradecenoate (n-C14:1)  (cytosol)
   Genes: SF274771_4325

158. Lysophospholipase L1 (2-acylglycerophosphoethanolamine, n-C16:0) (LPLIPAL1E160), EC 3.1.1.5
   1-Acyl-sn-glycero-3-phosphoethanolamine (n-C16:0) + Water -> sn-Glycero-3-phosphoethanolamine + proton + Hexadecanoate (n-C16:0)  (cytosol)
   Genes: SF274771_4325

159. Lysophospholipase L1 (2-acylglycerophosphoethanolamine, n-C16:1) (LPLIPAL1E161), EC 3.1.1.5
   1-Acyl-sn-glycero-3-phosphoethanolamine (n-C16:1) + Water -> sn-Glycero-3-phosphoethanolamine + proton + Hexadecenoate (n-C16:1)  (cytosol)
   Genes: SF274771_4325

160. Lysophospholipase L1 (2-acylglycerophosphoethanolamine, n-C18:0) (LPLIPAL1E180), EC 3.1.1.5
   1-Acyl-sn-glycero-3-phosphoethanolamine (n-C18:0) + Water -> sn-Glycero-3-phosphoethanolamine + proton + octadecanoate (n-C18:0)  (cytosol)
   Genes: SF274771_4325

161. Lysophospholipase L1 (2-acylglycerophosphoethanolamine, n-C18:1) (LPLIPAL1E181), EC 3.1.1.5
   1-Acyl-sn-glycero-3-phosphoethanolamine (n-C18:1) + Water -> sn-Glycero-3-phosphoethanolamine + proton + octadecenoate (n-C18:1)  (cytosol)
   Genes: SF274771_4325

162. Lysophospholipase L1 (2-acylglycerophosphoglycerol, n-C12:0) (LPLIPAL1G120), EC 3.1.1.5
   1-Acyl-sn-glycero-3-phosphoglycerol (n-C12:0) + Water -> laurate + Glycerophosphoglycerol + proton  (cytosol)
   Genes: SF274771_4325

163. Glycerophosphodiester phosphodiesterase (Glycerophosphoglycerol) (GPDDA4), EC 3.1.4.46
   Glycerophosphoglycerol + Water -> Glycerol 3-phosphate + Glycerol + proton  (cytosol)
   Genes: SF274771_4821 or (SF274771_2754 or SF274771_2755)

164. Lysophospholipase L1 (2-acylglycerophosphoglycerol, n-C14:0) (LPLIPAL1G140), EC 3.1.1.5
   1-Acyl-sn-glycero-3-phosphoglycerol (n-C14:0) + Water -> Glycerophosphoglycerol + proton + tetradecanoate (n-C14:0)  (cytosol)
   Genes: SF274771_4325

165. Lysophospholipase L1 (2-acylglycerophosphoglycerol, n-C14:1) (LPLIPAL1G141), EC 3.1.1.5
   1-Acyl-sn-glycero-3-phosphoglycerol (n-C14:1) + Water -> Glycerophosphoglycerol + proton + tetradecenoate (n-C14:1)  (cytosol)
   Genes: SF274771_4325

166. Lysophospholipase L1 (2-acylglycerophosphoglycerol, n-C16:0) (LPLIPAL1G160), EC 3.1.1.5
   1-Acyl-sn-glycero-3-phosphoglycerol (n-C16:0) + Water -> Glycerophosphoglycerol + proton + Hexadecanoate (n-C16:0)  (cytosol)
   Genes: SF274771_4325

167. Lysophospholipase L1 (2-acylglycerophosphoglycerol, n-C16:1) (LPLIPAL1G161), EC 3.1.1.5
   1-Acyl-sn-glycero-3-phosphoglycerol (n-C16:1) + Water -> Glycerophosphoglycerol + proton + Hexadecenoate (n-C16:1)  (cytosol)
   Genes: SF274771_4325

168. Lysophospholipase L1 (2-acylglycerophosphoglycerol, n-C18:0) (LPLIPAL1G180), EC 3.1.1.5
   1-Acyl-sn-glycero-3-phosphoglycerol (n-C18:0) + Water -> Glycerophosphoglycerol + proton + octadecanoate (n-C18:0)  (cytosol)
   Genes: SF274771_4325

169. Lysophospholipase L1 (2-acylglycerophosphoglycerol, n-C18:1) (LPLIPAL1G181), EC 3.1.1.5
   1-Acyl-sn-glycero-3-phosphoglycerol (n-C18:1) + Water -> Glycerophosphoglycerol + proton + octadecenoate (n-C18:1)  (cytosol)
   Genes: SF274771_4325

170. Lysophospholipase L2 (2-acylglycerophosphotidate, n-C12:0) (LPLIPAL2A120), EC 3.1.1.5
   2-dodecanoyl-sn-glycerol 3-phosphate + Water -> laurate + Glycerol 3-phosphate + 2 proton  (cytosol)
   Genes: SF274771_4325

171. Lysophospholipase L2 (2-acylglycerophosphotidate, n-C14:0) (LPLIPAL2A140), EC 3.1.1.5
   2-tetradecanoyl-sn-glycerol 3-phosphate + Water -> Glycerol 3-phosphate + 2 proton + tetradecanoate (n-C14:0)  (cytosol)
   Genes: SF274771_4325

172. Lysophospholipase L2 (2-acylglycerophosphotidate, n-C14:1) (LPLIPAL2A141), EC 3.1.1.5
   2-tetradec-7-enoyl-sn-glycerol 3-phosphate + Water -> Glycerol 3-phosphate + 2 proton + tetradecenoate (n-C14:1)  (cytosol)
   Genes: SF274771_4325

173. Lysophospholipase L2 (2-acylglycerophosphotidate, n-C16:0) (LPLIPAL2A160), EC 3.1.1.5
   2-hexadecanoyl-sn-glycerol 3-phosphate + Water -> Glycerol 3-phosphate + 2 proton + Hexadecanoate (n-C16:0)  (cytosol)
   Genes: SF274771_4325

174. Lysophospholipase L2 (2-acylglycerophosphotidate, n-C16:1) (LPLIPAL2A161), EC 3.1.1.5
   2-hexadec-9-enoyl-sn-glycerol 3-phosphate + Water -> Glycerol 3-phosphate + 2 proton + Hexadecenoate (n-C16:1)  (cytosol)
   Genes: SF274771_4325

175. Lysophospholipase L2 (2-acylglycerophosphotidate, n-C18:0) (LPLIPAL2A180), EC 3.1.1.5
   2-octadecanoyl-sn-glycerol 3-phosphate + Water -> Glycerol 3-phosphate + 2 proton + octadecanoate (n-C18:0)  (cytosol)
   Genes: SF274771_4325

176. Lysophospholipase L2 (2-acylglycerophosphotidate, n-C18:1) (LPLIPAL2A181), EC 3.1.1.5
   2-octadec-11-enoyl-sn-glycerol 3-phosphate + Water -> Glycerol 3-phosphate + 2 proton + octadecenoate (n-C18:1)  (cytosol)
   Genes: SF274771_4325

177. Lysophospholipase L2 (2-acylglycerophosphoethanolamine, n-C12:0) (LPLIPAL2E120), EC 3.1.1.5
   2-Acyl-sn-glycero-3-phosphoethanolamine (n-C12:0) + Water -> laurate + sn-Glycero-3-phosphoethanolamine + proton  (cytosol)
   Genes: SF274771_4325

178. Lysophospholipase L2 (2-acylglycerophosphoethanolamine, n-C14:0) (LPLIPAL2E140), EC 3.1.1.5
   2-Acyl-sn-glycero-3-phosphoethanolamine (n-C14:0) + Water -> sn-Glycero-3-phosphoethanolamine + proton + tetradecanoate (n-C14:0)  (cytosol)
   Genes: SF274771_4325

179. Lysophospholipase L2 (2-acylglycerophosphoethanolamine, n-C14:1) (LPLIPAL2E141), EC 3.1.1.5
   2-Acyl-sn-glycero-3-phosphoethanolamine (n-C14:1) + Water -> sn-Glycero-3-phosphoethanolamine + proton + tetradecenoate (n-C14:1)  (cytosol)
   Genes: SF274771_4325

180. Lysophospholipase L2 (2-acylglycerophosphoethanolamine, n-C16:0) (LPLIPAL2E160), EC 3.1.1.5
   2-Acyl-sn-glycero-3-phosphoethanolamine (n-C16:0) + Water -> sn-Glycero-3-phosphoethanolamine + proton + Hexadecanoate (n-C16:0)  (cytosol)
   Genes: SF274771_4325

181. Lysophospholipase L2 (2-acylglycerophosphoethanolamine, n-C16:1) (LPLIPAL2E161), EC 3.1.1.5
   2-Acyl-sn-glycero-3-phosphoethanolamine (n-C16:1) + Water -> sn-Glycero-3-phosphoethanolamine + proton + Hexadecenoate (n-C16:1)  (cytosol)
   Genes: SF274771_4325

182. Lysophospholipase L2 (2-acylglycerophosphoethanolamine, n-C18:0) (LPLIPAL2E180), EC 3.1.1.5
   2-Acyl-sn-glycero-3-phosphoethanolamine (n-C18:0) + Water -> sn-Glycero-3-phosphoethanolamine + proton + octadecanoate (n-C18:0)  (cytosol)
   Genes: SF274771_4325

183. Lysophospholipase L2 (2-acylglycerophosphoethanolamine, n-C18:1) (LPLIPAL2E181), EC 3.1.1.5
   2-Acyl-sn-glycero-3-phosphoethanolamine (n-C18:1) + Water -> sn-Glycero-3-phosphoethanolamine + proton + octadecenoate (n-C18:1)  (cytosol)
   Genes: SF274771_4325

184. Lysophospholipase L2 (2-acylglycerophosphoglycerol, n-C12:0) (LPLIPAL2G120), EC 3.1.1.5
   2-Acyl-sn-glycero-3-phosphoglycerol (n-C12:0) + Water -> laurate + Glycerophosphoglycerol + proton  (cytosol)
   Genes: SF274771_4325

185. Lysophospholipase L2 (2-acylglycerophosphoglycerol, n-C14:0) (LPLIPAL2G140), EC 3.1.1.5
   2-Acyl-sn-glycero-3-phosphoglycerol (n-C14:0) + Water -> Glycerophosphoglycerol + proton + tetradecanoate (n-C14:0)  (cytosol)
   Genes: SF274771_4325

186. Lysophospholipase L2 (2-acylglycerophosphoglycerol, n-C14:1) (LPLIPAL2G141), EC 3.1.1.5
   2-Acyl-sn-glycero-3-phosphoglycerol (n-C14:1) + Water -> Glycerophosphoglycerol + proton + tetradecenoate (n-C14:1)  (cytosol)
   Genes: SF274771_4325

187. Lysophospholipase L2 (2-acylglycerophosphoglycerol, n-C16:0) (LPLIPAL2G160), EC 3.1.1.5
   2-Acyl-sn-glycero-3-phosphoglycerol (n-C16:0) + Water -> Glycerophosphoglycerol + proton + Hexadecanoate (n-C16:0)  (cytosol)
   Genes: SF274771_4325

188. Lysophospholipase L2 (2-acylglycerophosphoglycerol, n-C16:1) (LPLIPAL2G161), EC 3.1.1.5
   2-Acyl-sn-glycero-3-phosphoglycerol (n-C16:1) + Water -> Glycerophosphoglycerol + proton + Hexadecenoate (n-C16:1)  (cytosol)
   Genes: SF274771_4325

189. Lysophospholipase L2 (2-acylglycerophosphoglycerol, n-C18:0) (LPLIPAL2G180), EC 3.1.1.5
   2-Acyl-sn-glycero-3-phosphoglycerol (n-C18:0) + Water -> Glycerophosphoglycerol + proton + octadecanoate (n-C18:0)  (cytosol)
   Genes: SF274771_4325

190. Lysophospholipase L2 (2-acylglycerophosphoglycerol, n-C18:1) (LPLIPAL2G181), EC 3.1.1.5
   2-Acyl-sn-glycero-3-phosphoglycerol (n-C18:1) + Water -> Glycerophosphoglycerol + proton + octadecenoate (n-C18:1)  (cytosol)
   Genes: SF274771_4325